Methylglyoxal Metabolism in an organism or community that the file does not name
Subsystem of SRR9222396.asm1 (Gibbons-Lab/2021_microbiome_course_data), a genome-scale metabolic model of an organism or community that the file does not name. It holds 6 reactions and 11 genes.
The model file names no subsystems; reactions are grouped by the subsystem or pathway that their identifiers have in BiGG, VMH, KEGG or MetaCyc, so a group may be only a fragment of its pathway.

1. Aminoacetone:oxygen oxidoreductase(deaminating)(flavin-containing), EC 1.4.3.21, 1.4.3.4, 1.4.3.6
   Aminoacetone + H2O + O2 => Hydrogen peroxide + Methylglyoxal + Ammonium  (cytosol)

2. Aldose reductase (methylglyoxal), EC 1.1.1.-
   H+ + Methylglyoxal + NADPH => Acetol cytosol + NADP+  (cytosol)
   Genes: k141_102_8 or k141_155_35 or k141_218_1 or k141_21_2 or k141_232_54 or k141_66_5

3. D-Lactaldehyde:NAD+ 1-oxidoreductase, EC 1.1.1.78, 1.1.1.79
   H+ + Methylglyoxal + NADH => D-Lactaldehyde + NAD+  (cytosol)
   Genes: k141_218_1 or k141_67_13

4. Lacaldehyde reductase (R-propane-1,2-diol forming), EC 1.1.1.77
   H+ + D-Lactaldehyde + NADH <=> (R)-Propane-1,2-diol + NAD+  (cytosol)
   Genes: k141_138_21 or k141_218_1

5. Lactoylglutathione lyase, EC 4.4.1.5
   Reduced glutathione + Methylglyoxal => (R)-S-Lactoylglutathione  (cytosol)
   Genes: k141_79_18 or k141_81_92

6. Methylglyoxal synthase, EC 4.2.3.3
   Dihydroxyacetone phosphate => Methylglyoxal + Phosphate  (cytosol)
   Genes: k141_81_32 (can also be spontaneous)